Murein Recycling in an organism or community that the file does not name
Subsystem of C2R02 (sirno/niche_expansion_data), a genome-scale metabolic model of an organism or community that the file does not name. It holds 28 reactions and 23 genes.
The model file names no subsystems; reactions are grouped by the subsystem or pathway that their identifiers have in BiGG, VMH, KEGG or MetaCyc, so a group may be only a fragment of its pathway.

reaction | equation | compartment | EC | gene rule | PMID
LALGP: L-alanyl-gamma-L-glutamate peptidase | L-alanine-L-glutamate + H2O -> L-Alanine + L-Glutamate | cytosol | 3.4.13.18 | SEED_fig_6666666_304726_peg_64 | -
MDDEP3pp: Murein D,D-endopeptidase (murein5px4p) (periplasm) | H2O + Two disacharide linked murein units, pentapeptide crosslinked tetrapeptide (A2pm->D-ala) (middle of chain) -> Two linked disacharide pentapeptide and tetrapeptide murein units (uncrosslinked, middle of chain) | periplasm | - | SEED_fig_6666666_304726_peg_3170 | -
MDDEP4pp: Murein D,D-endopeptidase (murein4px4px4p) (periplasm) | H2O + Three disacharide linked murein units (tetrapeptide crosslinked tetrapeptide (A2pm->D-ala) & tetrapeptide corsslinked tetrapeptide (A2pm->D-ala)) (middle of chain) -> Three disacharide linked murein units (tetrapeptide crosslinked tetrapeptide (A2pm->D-ala), one uncrosslinked tetrapaptide) (middle of chain) | periplasm | - | SEED_fig_6666666_304726_peg_3170 | -
MLTGY4pp: Murein lytic transglycosylase (murein4px4p4p) (periplasm) | Three disacharide linked murein units (tetrapeptide crosslinked tetrapeptide (A2pm->D-ala), one uncrosslinked tetrapaptide) (middle of chain) -> N-Acetyl-D-glucosamine(anhydrous)N-Acetylmuramyl-tetrapeptide + Two disacharide linked murein units, tetrapeptide corsslinked tetrapeptide (A2pm->D-ala) (middle of chain) | periplasm | - | SEED_fig_6666666_304726_peg_1583 or SEED_fig_6666666_304726_peg_1627 or SEED_fig_6666666_304726_peg_1784 or SEED_fig_6666666_304726_peg_294 or SEED_fig_6666666_304726_peg_447 or SEED_fig_6666666_304726_peg_4650 or SEED_fig_6666666_304726_peg_720 | -
AGM4PApp: N-Acetyl-D-glucosamine(anhydrous)N-Acetylmuramyl-tetrapeptide amidase (periplasm) | N-Acetyl-D-glucosamine(anhydrous)N-Acetylmuramyl-tetrapeptide + H2O -> L-alanine-D-glutamate-meso-2,6-diaminoheptanedioate-D-alanine + N-Acetyl-D-glucosamine(anhydrous)N-Acetylmuramic acid | periplasm | - | SEED_fig_6666666_304726_peg_2914 | -
4PEPTabcpp: Tetrapeptide (LalaDgluMdapDala) transport via ABC system (periplasm) | ATP [cytosol] + H2O [cytosol] + L-alanine-D-glutamate-meso-2,6-diaminoheptanedioate-D-alanine [periplasm] -> L-alanine-D-glutamate-meso-2,6-diaminoheptanedioate-D-alanine [cytosol] + ADP [cytosol] + H+ [cytosol] + Phosphate [cytosol] | several | - | - | -
UM4PL: UDP-N-acetylmuramate:L-alanyl-gamma-D-glutamyl-meso-diaminopimelate-D-alanine ligase | L-alanine-D-glutamate-meso-2,6-diaminoheptanedioate-D-alanine + ATP + UDP-N-acetylmuramate -> ADP + H+ + Phosphate + UDP-N-acetylmuramoyl-L-alanyl-D-gamma-glutamyl-meso-2,6-diaminopimelate-D-alanine | cytosol | - | SEED_fig_6666666_304726_peg_3855 | -
UM4PCP: UDP-N-acetylmuramoyl-L-alanyl-D-gamma-glutamyl-meso-2,6-diaminopimelate-D-alanine L,D-carboxypeptidase | H2O + UDP-N-acetylmuramoyl-L-alanyl-D-gamma-glutamyl-meso-2,6-diaminopimelate-D-alanine -> D-Alanine + UDP-N-acetylmuramoyl-L-alanyl-D-gamma-glutamyl-meso-2,6-diaminopimelate | cytosol | - | - | -
AGMt2pp: GlcNAc-anhMurNAc transport in via proton symport (periplasm) | N-Acetyl-D-glucosamine(anhydrous)N-Acetylmuramic acid [periplasm] + H+ [periplasm] -> N-Acetyl-D-glucosamine(anhydrous)N-Acetylmuramic acid [cytosol] + H+ [cytosol] | several | - | SEED_fig_6666666_304726_peg_2730 | -
AGMH: N-Acetyl-D-glucosamine(anhydrous)N-Acetylmuramyl beta -1,4-N-acetylglucosaminidase | N-Acetyl-D-glucosamine(anhydrous)N-Acetylmuramic acid + H2O -> N-Acetyl-D-glucosamine + 1,6-anhydrous-N-Acetylmuramate | cytosol | - | SEED_fig_6666666_304726_peg_3214 | -
ACGAMK: N-acetylglucosamine kinase | N-Acetyl-D-glucosamine + ATP -> N-Acetyl-D-glucosamine 6-phosphate + ADP + H+ | cytosol | 2.7.1.59 | SEED_fig_6666666_304726_peg_4772 | -
ANHMK: 1,6-anhydrous-N-Acetylmuramate kinase | 1,6-anhydrous-N-Acetylmuramate + ATP + H2O -> N-acetylmuramate 6-phosphate + ADP + H+ | cytosol | - | SEED_fig_6666666_304726_peg_3135 | -
AGM4Pt2pp: GlcNAc-anhMurNAc tetrapeptide transport in via proton symport (periplasm) | N-Acetyl-D-glucosamine(anhydrous)N-Acetylmuramyl-tetrapeptide [periplasm] + H+ [periplasm] -> N-Acetyl-D-glucosamine(anhydrous)N-Acetylmuramyl-tetrapeptide [cytosol] + H+ [cytosol] | several | - | SEED_fig_6666666_304726_peg_2730 | -
AGM4PA: N-Acetyl-D-glucosamine(anhydrous)N-Acetylmuramyl-tetrapeptide amidase | N-Acetyl-D-glucosamine(anhydrous)N-Acetylmuramyl-tetrapeptide + H2O -> L-alanine-D-glutamate-meso-2,6-diaminoheptanedioate-D-alanine + N-Acetyl-D-glucosamine(anhydrous)N-Acetylmuramic acid | cytosol | - | SEED_fig_6666666_304726_peg_4246 | -
AGM4PH: N-Acetyl-D-glucosamine(anhydrous)N-Acetylmuramyl-tetrapeptide beta -1,4-N-acetylglucosaminidase | N-Acetyl-D-glucosamine(anhydrous)N-Acetylmuramyl-tetrapeptide + H2O -> N-Acetyl-D-glucosamine + 1,6-anhydrous-N-Acetylmuramyl-tetrapeptide | cytosol | - | SEED_fig_6666666_304726_peg_3214 | -
AM4PA: Anhydrous-N-Acetylmuramyl-tetrapeptide amidase | 1,6-anhydrous-N-Acetylmuramyl-tetrapeptide + H2O -> L-alanine-D-glutamate-meso-2,6-diaminoheptanedioate-D-alanine + 1,6-anhydrous-N-Acetylmuramate | cytosol | - | SEED_fig_6666666_304726_peg_4246 | -
MDDEP1pp: Murein D,D-endopeptidase (murein4px4p) (periplasm) | H2O + Two disacharide linked murein units, tetrapeptide corsslinked tetrapeptide (A2pm->D-ala) (middle of chain) -> Two linked disacharide tetrapeptide murein units (uncrosslinked, middle of chain) | periplasm | - | SEED_fig_6666666_304726_peg_3170 | -
MLTGY1pp: Murein lytic transglycosylase (murein4p4p) (periplasm) | Two linked disacharide tetrapeptide murein units (uncrosslinked, middle of chain) -> 2 N-Acetyl-D-glucosamine(anhydrous)N-Acetylmuramyl-tetrapeptide | periplasm | - | SEED_fig_6666666_304726_peg_1583 or SEED_fig_6666666_304726_peg_1627 or SEED_fig_6666666_304726_peg_1784 or SEED_fig_6666666_304726_peg_294 or SEED_fig_6666666_304726_peg_447 or SEED_fig_6666666_304726_peg_4650 or SEED_fig_6666666_304726_peg_720 | -
MLDEP1pp: Murein L,D-endopeptidase (murein3px3p) (periplasm) | H2O + Two disacharide linked murein units, tripeptide crosslinked tripeptide (A2pm->A2pm) (middle of chain) -> Two linked disacharide tripeptide murein units (uncrosslinked, middle of chain) | periplasm | - | SEED_fig_6666666_304726_peg_2550 or SEED_fig_6666666_304726_peg_2646 or SEED_fig_6666666_304726_peg_3655 or SEED_fig_6666666_304726_peg_379 or SEED_fig_6666666_304726_peg_3842 or SEED_fig_6666666_304726_peg_4161 or SEED_fig_6666666_304726_peg_4406 | -
MLTGY3pp: Murein lytic transglycosylase (murein3p3p) (periplasm) | Two linked disacharide tripeptide murein units (uncrosslinked, middle of chain) -> 2 N-Acetyl-D-glucosamine(anhydrous)N-Acetylmuramyl-tripeptide | periplasm | - | SEED_fig_6666666_304726_peg_1583 or SEED_fig_6666666_304726_peg_1627 or SEED_fig_6666666_304726_peg_1784 or SEED_fig_6666666_304726_peg_294 or SEED_fig_6666666_304726_peg_447 or SEED_fig_6666666_304726_peg_4650 or SEED_fig_6666666_304726_peg_720 | -
AGM3PApp: N-Acetyl-D-glucosamine(anhydrous)N-Acetylmuramyl-tripeptide amidase (periplasm) | N-Acetyl-D-glucosamine(anhydrous)N-Acetylmuramyl-tripeptide + H2O -> L-alanine-D-glutamate-meso-2,6-diaminoheptanedioate + N-Acetyl-D-glucosamine(anhydrous)N-Acetylmuramic acid | periplasm | - | SEED_fig_6666666_304726_peg_2914 | -
AGM3Pt2pp: GlcNAc-anhMurNAc tripeptide transport in via proton symport (periplasm) | N-Acetyl-D-glucosamine(anhydrous)N-Acetylmuramyl-tripeptide [periplasm] + H+ [periplasm] -> N-Acetyl-D-glucosamine(anhydrous)N-Acetylmuramyl-tripeptide [cytosol] + H+ [cytosol] | several | - | SEED_fig_6666666_304726_peg_2730 | -
AGM3PA: N-Acetyl-D-glucosamine(anhydrous)N-Acetylmuramyl-tripeptide amidase | N-Acetyl-D-glucosamine(anhydrous)N-Acetylmuramyl-tripeptide + H2O -> L-alanine-D-glutamate-meso-2,6-diaminoheptanedioate + N-Acetyl-D-glucosamine(anhydrous)N-Acetylmuramic acid | cytosol | - | SEED_fig_6666666_304726_peg_4246 | -
UM3PL: UDP-N-acetylmuramate:L-alanyl-gamma-D-glutamyl-meso-diaminopimelate ligase | L-alanine-D-glutamate-meso-2,6-diaminoheptanedioate + ATP + UDP-N-acetylmuramate -> ADP + H+ + Phosphate + UDP-N-acetylmuramoyl-L-alanyl-D-gamma-glutamyl-meso-2,6-diaminopimelate | cytosol | - | SEED_fig_6666666_304726_peg_3855 | -
AGM3PH: N-Acetyl-D-glucosamine(anhydrous)N-Acetylmuramyl-tripeptide beta -1,4-N-acetylglucosaminidase | N-Acetyl-D-glucosamine(anhydrous)N-Acetylmuramyl-tripeptide + H2O -> N-Acetyl-D-glucosamine + 1,6-anhydrous-N-Acetylmuramyl-tripeptide | cytosol | - | SEED_fig_6666666_304726_peg_3214 | -
AM3PA: Anhydrous-N-Acetylmuramyl-tripeptide amidase | 1,6-anhydrous-N-Acetylmuramyl-tripeptide + H2O -> L-alanine-D-glutamate-meso-2,6-diaminoheptanedioate + 1,6-anhydrous-N-Acetylmuramate | cytosol | - | SEED_fig_6666666_304726_peg_4246 | -
MLDEP2pp: Murein L,D-endopeptidase (murein5px3p) (periplasm) | H2O + Two disacharide linked murein units, pentapeptide corsslinked tripeptide (A2pm->A2pm) (middle of chain) -> Two linked disacharide pentapeptide and tripeptide murein units (uncrosslinked, middle of chain) | periplasm | - | SEED_fig_6666666_304726_peg_2550 or SEED_fig_6666666_304726_peg_2646 or SEED_fig_6666666_304726_peg_3655 or SEED_fig_6666666_304726_peg_379 or SEED_fig_6666666_304726_peg_3842 or SEED_fig_6666666_304726_peg_4161 or SEED_fig_6666666_304726_peg_4406 | -
MLTGY2pp: Murein lytic transglycosylase (murein4p3p) (periplasm) | Two linked disacharide tetrapeptide and tripeptide murein units (uncrosslinked, middle of chain) -> N-Acetyl-D-glucosamine(anhydrous)N-Acetylmuramyl-tripeptide + N-Acetyl-D-glucosamine(anhydrous)N-Acetylmuramyl-tetrapeptide | periplasm | - | SEED_fig_6666666_304726_peg_1583 or SEED_fig_6666666_304726_peg_1627 or SEED_fig_6666666_304726_peg_1784 or SEED_fig_6666666_304726_peg_294 or SEED_fig_6666666_304726_peg_447 or SEED_fig_6666666_304726_peg_4650 or SEED_fig_6666666_304726_peg_720 | -

Genes: SEED_fig_6666666_304726_peg_4772, SEED_fig_6666666_304726_peg_4246, SEED_fig_6666666_304726_peg_2914, SEED_fig_6666666_304726_peg_3214, SEED_fig_6666666_304726_peg_2730, SEED_fig_6666666_304726_peg_3135, SEED_fig_6666666_304726_peg_64, SEED_fig_6666666_304726_peg_3170, SEED_fig_6666666_304726_peg_2550, SEED_fig_6666666_304726_peg_2646, SEED_fig_6666666_304726_peg_3655, SEED_fig_6666666_304726_peg_379, SEED_fig_6666666_304726_peg_3842, SEED_fig_6666666_304726_peg_4161, SEED_fig_6666666_304726_peg_4406, SEED_fig_6666666_304726_peg_1583, SEED_fig_6666666_304726_peg_1627, SEED_fig_6666666_304726_peg_1784, SEED_fig_6666666_304726_peg_294, SEED_fig_6666666_304726_peg_447, SEED_fig_6666666_304726_peg_4650, SEED_fig_6666666_304726_peg_720, SEED_fig_6666666_304726_peg_3855